One subsystem of AGORA 1.03 Fusobacterium gonidiaformans ATCC 25563, a genome-scale metabolic model of Fusobacterium gonidiaformans ATCC 25563: 7 reactions and 4 genes.

- D-Erythrose 4-phosphate + H2O + NAD+ <=> 4-Phospho-D-erythronate + 2 H+ + NADH in the cytosol. Erythrose 4-phosphate dehydrogenase (EC 1.2.1.72), encoded by 469615.3.peg.109.
- NAD+ + O-Phospho-4-hydroxy-L-threonine <=> 2-Amino-3-oxo-4-phosphonooxybutyrate + H+ + NADH in the cytosol. NAD-dependent threonine 4-phosphate dehydrogenase, encoded by 469615.3.peg.116.
- 2-Amino-3-oxo-4-phosphonooxybutyrate + H+ => 3-Amino-2-oxopropyl phosphate + CO2 in the cytosol. 4-hydroxythreonine-4-phosphate dehydrogenase, no gene assigned.
- Glyceraldehyde 3-phosphate + L-glutamine + D-ribulose 5-phosphate(2-) => L-glutamate(1-) + 3 H2O + H+ + phosphate + Pyridoxal 5-phosphate in the cytosol. Pyridoxine biosynthesis glutamine amidotransferase, encoded by 469615.3.peg.1604.
- ATP + Pyridoxamine => ADP + H+ + Pyridoxamine 5-phosphate in the cytosol. Pyridoxamine Kinase (EC 2.7.1.35), encoded by 469615.3.peg.1575.
- ATP + Pyridoxal => ADP + H+ + Pyridoxal 5-phosphate in the cytosol. Pyridoxal Kinase (EC 2.7.1.35), encoded by 469615.3.peg.1575.
- ATP + Pyridoxine => ADP + H+ + Pyridoxine 5-phosphate in the cytosol. Pyridoxine Kinase (EC 2.7.1.35), encoded by 469615.3.peg.1575.

Subsystem: Vitamin B6 metabolism